Cardiolipin Biosynthesis CL(16:0/16:0/22:5(7Z,10Z,13Z,16Z,19Z)/18:1(11Z)) (SMP0027037, PW027914)

Organism: Homo sapiens
Category: Metabolite Pathway / Metabolic

Description
Cardiolipin (CL) is an important component of the inner mitochondrial membrane where it constitutes about 20% of the total lipid composition. It is essential for the optimal function of numerous enzymes that are involved in mitochondrial energy metabolism. (Wikipedia) Cardiolipin biosynthesis occurs mainly in the mitochondria, but there also exists an alternative synthesis route for CDP-diacylglycerol that takes place in the endoplasmic reticulum. This second route may supplement this pathway. All membrane-localized enzymes are coloured dark green in the image. First, dihydroxyacetone phosphate (or glycerone phosphate) from glycolysis is used by the cytosolic enzyme glycerol-3-phosphate dehydrogenase [NAD(+)] to synthesize sn-glycerol 3-phosphate. Second, the mitochondrial outer membrane enzyme glycerol-3-phosphate acyltransferase esterifies an acyl-group to the sn-1 position of sn-glycerol 3-phosphate to form 1-acyl-sn-glycerol 3-phosphate (lysophosphatidic acid or LPA). Third, the enzyme 1-acyl-sn-glycerol-3-phosphate acyltransferase converts LPA into phosphatidic acid (PA or 1,2-diacyl-sn-glycerol 3-phosphate) by esterifying an acyl-group to the sn-2 position of the glycerol backbone. PA is then transferred to the inner mitochondrial membrane to continue cardiolipin synthesis. Fourth, magnesium-dependent phosphatidate cytidylyltransferase catalyzes the conversion of PA into CDP-diacylglycerol. Fifth, CDP-diacylglycerol--glycerol-3-phosphate 3-phosphatidyltransferase synthesizes phosphatidylglycerophosphate (PGP). Sixth, phosphatidylglycerophosphatase and protein-tyrosine phosphatase dephosphorylates PGP to form phosphatidylglycerol (PG). Last, cardiolipin synthase catalyzes the synthesis of cardiolipin by transferring a phosphatidyl group from a second CDP-diacylglycerol to PG. It requires a divalent metal cation cofactor.

Proteins
Phosphatidate cytidylyltransferase 2 (CDS2, O95674); Cardiolipin synthase (CRLS1, Q9UJA2); CDP-diacylglycerol--glycerol-3-phosphate 3-phosphatidyltransferase, mitochondrial (PGS1, Q32NB8); Glycerol-3-phosphate acyltransferase 1, mitochondrial (GPAM, Q9HCL2); Glycerol-3-phosphate dehydrogenase [NAD(+)], cytoplasmic (GPD1, P21695); Phosphatidylglycerophosphatase and protein-tyrosine phosphatase 1 (PTPMT1, Q8WUK0); 1-acyl-sn-glycerol-3-phosphate acyltransferase epsilon (AGPAT5, Q9NUQ2)

Metabolites
CDP-DG(16:0/16:0); CDP-DG(22:5(7Z,10Z,13Z,16Z,19Z)/18:1(11Z)); CL(16:0/16:0/22:5(7Z,10Z,13Z,16Z,19Z)/18:1(11Z)); Coenzyme A; Cytidine monophosphate; Cytidine triphosphate; Dihydroxyacetone phosphate; Glycerol 3-phosphate; Hydrogen Ion; LPA(16:0/0:0); NAD; NADH; PA(16:0/16:0); PG(16:0/16:0); PGP(16:0/16:0); Palmityl-CoA; Phosphate; Pyrophosphate; Water

Reactions
1. NADH + Dihydroxyacetone phosphate + Hydrogen Ion => NAD + Glycerol 3-phosphate; catalysed by Glycerol-3-phosphate dehydrogenase [NAD(+)], cytoplasmic (GPD1)
2. Palmityl-CoA + Glycerol 3-phosphate => Coenzyme A + LPA(16:0/0:0); catalysed by Glycerol-3-phosphate acyltransferase 1, mitochondrial (GPAM)
3. Palmityl-CoA + LPA(16:0/0:0) => Coenzyme A + PA(16:0/16:0); catalysed by 1-acyl-sn-glycerol-3-phosphate acyltransferase epsilon (AGPAT5)
4. Cytidine triphosphate + PA(16:0/16:0) => Pyrophosphate + CDP-DG(16:0/16:0); catalysed by Phosphatidate cytidylyltransferase 2 (CDS2); EC 2.7.7.41
5. Glycerol 3-phosphate + CDP-DG(16:0/16:0) => Cytidine monophosphate + PGP(16:0/16:0); catalysed by CDP-diacylglycerol--glycerol-3-phosphate 3-phosphatidyltransferase, mitochondrial (PGS1); EC 2.7.8.5
6. Water + PGP(16:0/16:0) => PG(16:0/16:0) + Phosphate; catalysed by Phosphatidylglycerophosphatase and protein-tyrosine phosphatase 1 (PTPMT1)
7. CDP-DG(22:5(7Z,10Z,13Z,16Z,19Z)/18:1(11Z)) + PG(16:0/16:0) => Cytidine monophosphate + CL(16:0/16:0/22:5(7Z,10Z,13Z,16Z,19Z)/18:1(11Z)); catalysed by Cardiolipin synthase (CRLS1)

Linked pathways
Glycolysis via Dihydroxyacetone phosphate

References
PMID 16678169, PMID 21173190, PMID 22409430, PMID 18238778, PMID 16460752, PMID 24549054, PMID 7772607, PMID 14702039, PMID 17974005